One subsystem of SRR9220374.asm1 (Gibbons-Lab/2021_microbiome_course_data), a genome-scale metabolic model of an organism or community that the file does not name: 3 reactions and 2 genes.
The model file names no subsystems; reactions are grouped by the subsystem or pathway that their identifiers have in BiGG, VMH, KEGG or MetaCyc, so a group may be only a fragment of its pathway.

1. 4 amino 5 hydroxymethyl 2 methylpyrimidine synthetase
   5-amino-1-(5-phospho-D-ribosyl)imidazole + 2 H+ => 4-Amino-5-hydroxymethyl-2-methylpyrimidine + Glycolaldehyde + Phosphate  (cytosol)
   Genes: k141_72_15

2. Thiazole synthesis from xylulose
   L-Cysteine + 1-deoxy-D-xylulose + Oxidized ferredoxin + L-Tyrosine => 4-Hydroxy-benzyl alcohol + 4-Methyl-5-(2-hydroxyethyl)-thiazole + CO2 + Reduced ferredoxin + H2O + 2 H+ + Ammonium + Pyruvate  (cytosol)
   Genes: k141_72_11

3. Thiaminase, EC 3.5.99.2
   H2O + Thiamin => 4-Amino-5-hydroxymethyl-2-methylpyrimidine + 4-Methyl-5-(2-hydroxyethyl)-thiazole + H+  (cytosol)

Subsystem: Thiamine metabolism